One subsystem of 1472761.0 (lanl/friendlyNets), a genome-scale metabolic model of Enorma massiliensis: 3 reactions and 3 genes.
The model file names no subsystems; reactions are grouped by the subsystem or pathway that their identifiers have in BiGG, VMH, KEGG or MetaCyc, so a group may be only a fragment of its pathway.

reaction | equation | compartment | EC | gene rule | PMID
UDP-N-acetylmuramate:L-alanine ligase (ADP-forming) | UDP-MurNAc + ATP + L-Alanine -> UDP-N-acetylmuramoyl-L-alanine + ADP + Phosphate + H+ | cytosol | 6.3.2.8 | WP_019128167.1 | -
UDP-N-acetylmuramoyl-L-alanine:D-glutamate ligase(ADP-forming) | D-Glutamate + ATP + UDP-N-acetylmuramoyl-L-alanine -> ADP + Phosphate + H+ + UDP-N-acetylmuramoyl-L-alanyl-D-glutamate | cytosol | 6.3.2.9 | WP_087185687.1 | -
glutamate racemase | L-Glutamate <-> D-Glutamate | cytosol | 5.1.1.3 | WP_019128943.1 | -

Genes: WP_019128167.1, WP_087185687.1, WP_019128943.1

Subsystem: D-Glutamine and D-glutamate metabolism